Universal-model-MNXref-all (YunliEricHsieh/IMIC): Reactions with no subsystem (part 71 of 226)
Organism: an organism or community that the file does not name
64337 reactions.

19190. MNXR184607_c
   kaempferol + Flavin + formaldehyde + H2O <-> kaempferide + Reduced flavin + O2  (cytosol)

19191. MNXR165353_c
   kaempferol + an oxidized flavin + formaldehyde + H2O <-> kaempferide + a reduced flavin + O2  (cytosol)

19192. MNXR119912_c
   6-hydroxytyphasterol + a reduced flavin + O2 <-> an oxidized flavin + typhasterol + 2 H2O  (cytosol)

19193. MNXR119913_c
   6-hydroxyteasterone + a reduced flavin + O2 <-> an oxidized flavin + teasterone + 2 H2O  (cytosol)

19194. MNXR119914_c
   3-dehydro-6-hydroxyteasterone + a reduced flavin + O2 <-> an oxidized flavin + 3-dehydroteasterone + 2 H2O  (cytosol)

19195. MNXR119923_c
   chaetoglobosin J + a reduced flavin + O2 <-> chaetoglobosin A + an oxidized flavin + H2O  (cytosol)

19196. MNXR187257_c
   chaetoglobosin J + Reduced flavin + O2 <-> chaetoglobosin A + Flavin + H2O  (cytosol)

19197. MNXR184612_c
   4alpha-methyl-5alpha-ergosta-8,14,24(28)-trien-3beta-ol + formate + 3 Flavin + 4 H2O <-> 3 Reduced flavin + Obtusifoliol + 3 O2  (cytosol)

19198. MNXR184615_c
   Reduced flavin + O2 + omega-oxomenaquinone-4 <-> Flavin + omega-carboxymenaquinone-4 + H2O  (cytosol)

19199. MNXR184637_c
   6-oxocampestanol + Reduced flavin + O2 <-> cathasterone + Flavin + H2O  (cytosol)

19200. MNXR121903_c
   cathasterone + a reduced flavin + O2 <-> an oxidized flavin + teasterone + H2O  (cytosol)

19201. MNXR120105_c
   9'-hydroxyabscisic acid + an oxidized flavin + H2O <-> 2-cis-(+)-abscisate + a reduced flavin + O2  (cytosol)

19202. MNXR110679_c
   2-cis-(+)-abscisate <-> Xanthoxic acid  (cytosol)

19203. MNXR110678_c
   2-cis,4-trans-xanthoxin <-> Xanthoxic acid  (cytosol)

19204. MNXR180053_c
   2-cis,4-trans-xanthoxin + H2O <-> Xanthoxic acid  (cytosol)

19205. MNXR110680_c
   2-cis-(+)-abscisic aldehyde + O2 + H2O <-> H(+) + 2-cis-(+)-abscisate + H2O2  (cytosol)

19206. MNXR110682_c
   2-cis-(+)-abscisate <-> Abscisic alcohol  (cytosol)

19207. MNXR110681_c
   2-cis-(+)-abscisic aldehyde <-> Abscisic alcohol  (cytosol)

19208. MNXR123657_c
   2-cis-(+)-abscisic aldehyde + a reduced unknown two electron carrier <-> Abscisic alcohol + Acceptor  (cytosol)

19209. MNXR123658_c
   Abscisic alcohol <-> trans-abscisic alcohol  (cytosol)

19210. MNXR144149_c
   2-trans-(+)-abscisate + 2 an oxidized flavin + 3 H2O <-> 2 a reduced flavin + 2 O2 + trans-abscisic alcohol  (cytosol)

19211. MNXR120110_c
   2-cis-(+)-abscisate + a reduced flavin + O2 <-> an oxidized flavin + 7'-hydroxyabscisate + H2O  (cytosol)

19212. MNXR120415_c
   1,6,8-trihydroxy-1H,3H-cyclohepta[c]furan-5-one + an oxidized flavin + H2O <-> stipitaldehyde + a reduced flavin + O2  (cytosol)

19213. MNXR120414_c
   CO2 + stipitaldehyde + succinate + H2O <-> (2R,6Z)-2-hydroxy-6-(hydroxymethylidene)-2,5-dimethylcyclohex-4-ene-1,3-dione + 2-oxoglutarate + O2  (cytosol)

19214. MNXR120126_c
   L-leucine + 2-oxoglutarate + O2 <-> CO2 + 5-hydroxy-leucine + succinate  (cytosol)

19215. MNXR120127_c
   CO2 + 5,5-dihydroxy-leucine + succinate <-> 5-hydroxy-leucine + 2-oxoglutarate + O2  (cytosol)

19216. MNXR120135_c
   CO2 + 3-hydroxy-L-homotyrosine + succinate <-> 2-oxoglutarate + L-Homotyrosine + O2  (cytosol)

19217. MNXR120361_c
   CO2 + 2,4,6-trihydroxycinnamoyl-CoA + succinate <-> 2-oxoglutarate + (E)-caffeoyl-CoA + O2  (cytosol)

19218. MNXR120549_c
   (S)-cyclopeptine + 2-oxoglutarate + O2 <-> CO2 + succinate + (Z)-dehydrocyclopeptine + H2O  (cytosol)

19219. MNXR119772_c
   sulfinosuccinate + H2O <-> H(+) + succinate + sulfite  (cytosol)

19220. MNXR120550_c
   CO2 + (-)-cyclopenine + succinate <-> 2-oxoglutarate + (Z)-dehydrocyclopeptine + O2  (cytosol)

19221. MNXR120553_c
   CO2 + 4'-methoxydehydrocyclopeptine + succinate + H2O <-> 4'-methoxycyclopeptine + 2-oxoglutarate + O2  (cytosol)

19222. MNXR120554_c
   CO2 + (-)-4'-methoxycyclopenine + succinate <-> 4'-methoxydehydrocyclopeptine + 2-oxoglutarate + O2  (cytosol)

19223. MNXR120559_c
   CO2 + an N-3-(R,R)-epoxysuccinamoyl-(S)-2,3-diaminopropanoyl-[DdaD non-ribosomal peptide synthase] + succinate <-> an N-3-fumaramoyl-(S)-2,3-diaminopropanoyl-[DdaD non-ribosomal peptide synthase] + 2-oxoglutarate + O2  (cytosol)

19224. MNXR120557_c
   a DdaD non-ribosomal peptide synthase + N-3-fumaramoyl-(S)-2,3-diaminopropanoyl-adenylate <-> an N-3-fumaramoyl-(S)-2,3-diaminopropanoyl-[DdaD non-ribosomal peptide synthase] + AMP  (cytosol)

19225. MNXR120645_c
   UDP-4-amino-4,6-dideoxy-N-acetyl-beta-L-idosamine + 2-oxoglutarate <-> H(+) + UDP-2-acetamido-2,6-dideoxy-beta-L-arabino-hex-4-ulose + L-glutamate  (cytosol)

19226. MNXR167758_c
   H(+) + NADH + UDP-2-acetamido-2,6-dideoxy-beta-L-arabino-hex-4-ulose <-> UDP-2-acetamido-2,6-dideoxy-beta-L-talose + NAD(+)  (cytosol)

19227. MNXR113996_c
   UDP-2-acetamido-2,6-dideoxy-beta-L-talose <-> UDP-N-acetyl-beta-L-fucosamine  (cytosol)

19228. MNXR118920_c
   H(+) + UDP-N-acetyl-beta-L-fucosamine + NH4(+) <-> UDP-2,6-dideoxy-2-acetamidino-beta-L-galactose + H2O  (cytosol)

19229. MNXR192721_c
   UDP-N-acetyl-beta-L-fucosamine <-> UDP-2,6-dideoxy-2-acetamidino-beta-L-galactose  (cytosol)

19230. MNXR193508_c
   UDP-2,6-dideoxy-2-acetamidino-beta-L-galactose + N-acetyl-alpha-D-glucosaminyl-di-trans,octa-cis-undecaprenyl diphosphate <-> 2 H(+) + UDP + alpha-L-FucNAm-(1->3)-alpha-D-GlcNAc-PP-undecaprenol  (cytosol)

19231. MNXR193510_c
   H(+) + UDP + alpha-D-Gal-(1->3)-alpha-L-FucNAm-(1->3)-alpha-D-GlcNAc-PP-undecaprenol <-> UDP-alpha-D-galactose + alpha-L-FucNAm-(1->3)-alpha-D-GlcNAc-PP-undecaprenol  (cytosol)

19232. MNXR157932_c
   DTDP-3-acetamido-alpha-D-fucose + N-acetyl-alpha-D-galactosaminyl-diphospho-ditrans,octacis-undecaprenol + UDP-alpha-D-galactose + dTDP-alpha-D-glucose + dTDP-beta-L-rhamnose <-> Cytoplasmic O antigen group O:28ac repeat unit on undecaprenyl diphosphate carrier + UDP + 3 dTDP  (cytosol)

19233. MNXR159889_c
   Periplasmic O antigen group O:28ac polysaccharide with a short chain length (15 repeat units) + 4 undecaprenyl diphosphate <-> 5 Cytoplasmic O antigen group O:28ac repeat unit on undecaprenyl diphosphate carrier  (cytosol)

19234. MNXR135993_c
   inner core oligosaccharide-lipid A with Kdo(III) (E. coli) + dTDP-beta-L-rhamnose <-> dTDP + inner core oligosaccharide lipid A  (cytosol)

19235. MNXR137781_c
   2 dTDP-beta-L-rhamnose + Pseudomonas aeruginosa LPS core precursor 4+KDO2-lipidA <-> Pseudomonas aeruginosa LPS core precursor 5+KDO2-lipidA + 2 dTDP  (cytosol)

19236. MNXR137815_c
   dTDP-4-dehydro-beta-L-rhamnose + 3-hydroxydecanoyl-3-hydroxydecanoate <-> dTDP + L-rhamnosyl-3-hydroxydecanoyl-3-hydroxydecanoate  (cytosol)

19237. MNXR137816_c
   dTDP-4-dehydro-beta-L-rhamnose + L-rhamnosyl-3-hydroxydecanoyl-3-hydroxydecanoate <-> dTDP + L-rhamnosyl-Lrhamnosyl-3-hydroxydecanoyl-3-hydroxydecanoate  (cytosol)

19238. MNXR143261_c
   dTDP-beta-L-rhamnose + Undecaprenyl-diphosphate-galactose <-> dTDP + Undecaprenyl-diphosphate-galactose-rhamnose  (cytosol)

19239. MNXR143421_c
   dTDP-beta-L-rhamnose + Undecaprenyl diphosphate galactose <-> Undecaprenyl diphosphate galactose-rhamnose + dTDP  (cytosol)

19240. MNXR163179_c
   Undecaprenyl diphosphate galactose-rhamnose-mannose min + GDP <-> GDP-alpha-D-mannose + Undecaprenyl diphosphate galactose-rhamnose  (cytosol)

19241. MNXR157962_c
   Cytoplasmic O antigen group O:7 repeat unit on undecaprenyl diphosphate carrier + 3 GDP <-> N-acetyl-alpha-D-glucosaminyl-di-trans,octa-cis-undecaprenyl diphosphate + 3 GDP-alpha-D-mannose  (cytosol)

19242. MNXR157955_c
   Periplasmic O antigen group O:62 repeat unit on undecaprenyl diphosphate carrier + UDP + 3 dTDP <-> UDP-N-acetyl-alpha-D-galactosaminouronate + N-acetyl-alpha-D-glucosaminyl-di-trans,octa-cis-undecaprenyl diphosphate + 3 dTDP-beta-L-rhamnose  (cytosol)

19243. MNXR163199_c
   2 NADH + UDP-N-acetyl-alpha-D-galactosaminouronate <-> UDP-N-acetyl-alpha-D-galactosamine + 2 NAD(+) + H2O  (cytosol)

19244. MNXR136053_c
   UDP-N-acetyl-alpha-D-galactosamine <-> UDP + Chitin  (cytosol)

19245. MNXR136012_c
   acetate + Chitosan <-> Chitin + H2O  (cytosol)

19246. MNXR137416_c
   Chitin(n-1) + acetate + Chitosan <-> Chitin + H2O  (cytosol)

19247. MNXR137417_c
   Chitin(n-1) + UDP-N-acetyl-alpha-D-galactosamine <-> UDP + Chitin  (cytosol)

19248. MNXR173445_c
   UDP + Chitin <-> UDP-N-acetyl-alpha-D-glucosamine  (cytosol)

19249. MNXR158392_c
   Paragloboside + UDP-N-acetyl-alpha-D-glucosamine <-> UDP + NLc5Cer  (cytosol)

19250. MNXR96169_c
   UDP + NLc5Cer <-> UDP-N-acetyl-alpha-D-glucosamine + Lactoneotetraosylceramide  (cytosol)

19251. MNXR158845_c
   (GalNAc)1 (GlcNAc)1 (Ser/Thr)1 + UDP <-> UDP-N-acetyl-alpha-D-glucosamine + N-Acetyl-alpha-D-galactosaminyl-polypeptide  (cytosol)

19252. MNXR158849_c
   (GlcNAc)6 (Man)3 (Asn)1 + UDP <-> UDP-N-acetyl-alpha-D-glucosamine + ((N-acetyl-D-glucosaminyl)5-(alpha-D-mannosyl)2-beta-D-mannosyl-diacetylchitobiosyl)-L-asparagine (protein)  (cytosol)

19253. MNXR158850_c
   (GlcNAc)6 (Man)3 (Asn)1 + UDP-N-acetyl-alpha-D-glucosamine <-> (GlcNAc)7 (Man)3 (Asn)1 + UDP  (cytosol)

19254. MNXR159756_c
   1-O-(2-Acetamido-2-deoxy-alpha-D-glucopyranosyl)-1D-myo-inositol 3-phosphate + UDP <-> UDP-N-acetyl-alpha-D-glucosamine + 1D-myo-inositol 3-phosphate  (cytosol)

19255. MNXR160520_c
   Cross-linked peptidoglycan + UDP + D-alanine + ADP + phosphate <-> UDP-N-acetylmuramoyl-L-alanyl-D-glutamyl-meso-2,6-diaminopimelyl-D-alanyl-D-alanine + UDP-N-acetyl-alpha-D-glucosamine + ATP + H2O  (cytosol)

19256. MNXR154521_c
   UDP-N-acetylmuramoyl-L-alanyl-D-glutamyl-meso-2,6-diaminopimelyl-D-alanyl-D-alanine + ADP + phosphate <-> D-alanyl-D-alanine + UDP-N-acetyl-alpha-D-muramoyl-L-alanyl-gamma-D-glutamyl-meso-2,6-diaminoheptanedioate + ATP  (cytosol)

19257. MNXR130812_c
   D-alanyl-D-alanine + D-alanine <-> D-Alanyl-D-alanyl-D-alanine + H2O  (cytosol)

19258. MNXR130813_c
   D-alanine + D-Alanyl-D-alanyl-D-alanine <-> D-Alanyl-D-alanyl-D-alanyl-D-alanine + H2O  (cytosol)

19259. MNXR151760_c
   D-alanyl-D-alanine + ATP + UDP-N-acetylmuramoyl-L-alanyl-D-glutamyl-L-lysine <-> ADP + UDP-N-acetylmuramoyl-L-alanyl-D-glutamyl-L-lysyl-D-alanyl-D-alanine + phosphate  (cytosol)

19260. MNXR151761_c
   D-alanyl-D-alanine + ATP + UDP-N-acetylmuramoyl-L-alanyl-alpha-D-glutamyl-L-lysine <-> ADP + UDP-N-acetylmuramoyl-L-alanyl-D-glutamyl-L-lysyl-D-alanyl-D-alanine + phosphate  (cytosol)

19261. MNXR151762_c
   D-alanyl-D-alanine + ATP + UDP-N-acetylmuramoyl-L-alanyl-alpha-D-glutamyl-L-lysine <-> ADP + UDP-N-acetylmuramoyl-L-alanyl-D-glutamyl-L-lysyl-D-alanyl-D-alanine + phosphate + H2O  (cytosol)

19262. MNXR151840_c
   D-alanine + UDP-N-acetylmuramoyl-L-alanyl-D-glutamyl-L-lysyl-D-alanine <-> UDP-N-acetylmuramoyl-L-alanyl-D-glutamyl-L-lysyl-D-alanyl-D-alanine + H2O  (cytosol)

19263. MNXR152188_c
   D-alanyl-D-alanine + Two disacharide linked murein units, pentapeptide corsslinked tripeptide (A2pm->A2pm) (middle of chain) <-> Two linked disacharide pentapeptide murein units (uncrosslinked, middle of chain)  (cytosol)

19264. MNXR101767_c
   D-alanine + Braun lipoprotein conjugated with murein <-> Two linked disacharide pentapeptide murein units (uncrosslinked, middle of chain) + Lipoprotein  (cytosol)

19265. MNXR105299_c
   2 Membrane murein mixture <-> Two linked disacharide pentapeptide murein units (uncrosslinked, middle of chain)  (cytosol)

19266. MNXR145560_c
   D-alanine + two disacharide linked murein units, pentapeptide crosslinked tetrapeptide (A2pm->D-ala) (middle of chain) <-> 4 H(+) + Two linked disacharide pentapeptide murein units (uncrosslinked, middle of chain)  (cytosol)

19267. MNXR145562_c
   D-alanine + Two linked disacharide pentapeptide and tetrapeptide murein units (uncrosslinked, middle of chain) <-> Two linked disacharide pentapeptide murein units (uncrosslinked, middle of chain) + H2O  (cytosol)

19268. MNXR152206_c
   D-alanyl-D-alanine + Two linked disacharide pentapeptide and tripeptide murein units (uncrosslinked, middle of chain) <-> Two linked disacharide pentapeptide murein units (uncrosslinked, middle of chain) + H2O  (cytosol)

19269. MNXR135731_c
   2-Acyl-sn-glycero-3-phosphoglycerol hexadecanoyl + Lipoprotein <-> Phosphatidylglycerol dihexadecanoyl + applipoprotein  (cytosol)

19270. MNXR135707_c
   hexadecanoate + 2-Acyl-sn-glycero-3-phosphoglycerol hexadecanoyl + ATP <-> diphosphate + AMP + Phosphatidylglycerol dihexadecanoyl  (cytosol)

19271. MNXR135876_c
   sn-glycero-3-phospho-(1'-rac-glycerol) + acyl phosphatidylglycerol hexadecanoyl <-> 2-Acyl-sn-glycero-3-phosphoglycerol hexadecanoyl + Phosphatidylglycerol dihexadecanoyl  (cytosol)

19272. MNXR135888_c
   hexadecanoate + sn-glycero-3-phospho-(1'-rac-glycerol) <-> 2-Acyl-sn-glycero-3-phosphoglycerol hexadecanoyl + H2O  (cytosol)

19273. MNXR135956_c
   hexadecanoate + 2-Acyl-sn-glycero-3-phosphoglycerol hexadecanoyl <-> Phosphatidylglycerol dihexadecanoyl + H2O  (cytosol)

19274. MNXR135975_c
   hexadecanoate + 1-Acyl-sn-glycero-3-phosphoglycerol hexadecanoyl <-> Phosphatidylglycerol dihexadecanoyl + H2O  (cytosol)

19275. MNXR136321_c
   L-lysine + ATP + Phosphatidylglycerol dihexadecanoyl <-> diphosphate + AMP + Palmitoyllysylphophatidylglycerol  (cytosol)

19276. MNXR144869_c
   Lipid composition of B. subtilis <-> Phosphatidylglycerol ditetradecanoyl + Dianteisoheptadecanoylphosphatidylglycerol + Dianteisopentadecanoylphosphatidylglycerol + Diisoheptadecanoylphosphatidylglycerol + Diisohexadecanoylphosphatidylglycerol + Diisopentadecanoylphosphatidylglycerol + Diisotetradecanoylphosphatidylglycerol + Anteisoheptadecanoylcardiolipin (B. subtilis) + Anteisopentadecanoylcardiolipin (B. subtilis) + Diglucosyl-1,2 dianteisoheptadecanoylglycerol + Diglucosyl-1,2 dianteisopentadecanoylglycerol + Diglucosyl-1,2 diisoheptadecanoylglycerol + Diglucosyl-1,2 diisohexadecanoylglycerol + Diglucosyl-1,2 diisopentadecanoylglycerol + Diglucosyl-1,2 diisotetradecanoylglycerol + Diglucosyl-1,2 dimyristoylglycerol + Diglucosyl-1,2 dipalmitoylglycerol + Diglucosyl-1,2 distearoylglycerol + Isoheptadecanoylcardiolipin (B. subtilis) + Isohexadecanoylcardiolipin (B. subtilis) + Isopentadecanoylcardiolipin (B. subtilis) + Myristoylcardiolipin (B. subtilis) + Palmitoylcardiolipin (B. subtilis) + Stearoylcardiolipin (B. subtilis) + Phosphatidylglycerol dihexadecanoyl + Phosphatidylglycerol dioctadecanoyl + Monoglucosyl-1,2 dianteisoheptadecanoylglycerol + Monoglucosyl-1,2 dianteisopentadecanoylglycerol + Monoglucosyl-1,2 diisoheptadecanoylglycerol + Monoglucosyl-1,2 diisohexadecanoylglycerol + Monoglucosyl-1,2 diisopentadecanoylglycerol + Monoglucosyl-1,2 diisotetradecanoylglycerol + Monoglucosyl-1,2 dimyristoylglycerol + Monoglucosyl-1,2 dipalmitoylglycerol + Monoglucosyl-1,2 distearoylglycerol + Anteisoheptadecanoyllysylphophatidylglycerol + Anteisopentadecanoyllysylphophatidylglycerol + Isoheptadecanoyllysylphophatidylglycerol + Isohexadecanoyllysylphophatidylglycerol + Isopentadecanoyllysylphophatidylglycerol + Isotetradecanoyllysylphophatidylglycerol + Myristoyllysylphophatidylglycerol + Palmitoyllysylphophatidylglycerol + Stearoyllysylphophatidylglycerol + Triglucosyl-1,2 dianteisoheptadecanoylglycerol + Triglucosyl-1,2 dianteisopentadecanoylglycerol + Triglucosyl-1,2 diisoheptadecanoylglycerol + Triglucosyl-1,2 diisohexadecanoylglycerol + Triglucosyl-1,2 diisopentadecanoylglycerol + Triglucosyl-1,2 diisotetradecanoylglycerol + Triglucosyl-1,2 dimyristoylglycerol + Triglucosyl-1,2 dipalmitoylglycerol + Triglucosyl-1,2 distearoylglycerol  (cytosol)

19277. MNXR135973_c
   Phosphatidylglycerol ditetradecanoyl + H2O <-> 1-Acyl-sn-glycero-3-phosphoglycerol tetradecanoyl + tetradecanoate  (cytosol)

19278. MNXR135855_c
   sn-glycero-3-phospho-(1'-rac-glycerol) + tetradecanoate <-> 1-Acyl-sn-glycero-3-phosphoglycerol tetradecanoyl + H2O  (cytosol)

19279. MNXR135848_c
   tetradecanoate + sn-glycero-3-phosphoethanolamine <-> 1-Acyl-sn-glycero-3-phosphoethanolamine tetradecanoyl + H2O  (cytosol)

19280. MNXR135966_c
   phosphatidylethanolamine ditetradecanoyl + H2O <-> tetradecanoate + 1-Acyl-sn-glycero-3-phosphoethanolamine tetradecanoyl  (cytosol)

19281. MNXR135881_c
   tetradecanoate + sn-glycero-3-phosphoethanolamine <-> 2-Acyl-sn-glycero-3-phosphoethanolamine tetradecanoyl + H2O  (cytosol)

19282. MNXR135949_c
   phosphatidylethanolamine ditetradecanoyl + H2O <-> tetradecanoate + 2-Acyl-sn-glycero-3-phosphoethanolamine tetradecanoyl  (cytosol)

19283. MNXR136186_c
   6 NADH + diphosphate + 7 acetyl-CoA + 6 FADH2 + AMP <-> 6 FAD + ATP + tetradecanoate + 7 CoA + 6 NAD(+) + 6 H2O  (cytosol)

19284. MNXR136381_c
   malonyl-CoA + tetradecanoate + O2 + 3 NADPH <-> CO2 + 3 NADP(+) + CoA + hexadecenoate + 3 H2O  (cytosol)

19285. MNXR119512_c
   7,8-dihydroberberine + NADP(+) <-> berberine + NADPH  (cytosol)

19286. MNXR106354_c
   2 berberine + 2 H2O <-> 2 columbamine + O2  (cytosol)

19287. MNXR108372_c
   H(+) + (S)-tetrahydrocolumbamine + 2 O2 <-> columbamine + 2 H2O2  (cytosol)

19288. MNXR119587_c
   H(+) + L-rhamnono-1,4-lactone + NADPH <-> L-rhamnofuranose + NADP(+)  (cytosol)

19289. MNXR173300_c
   L-rhamnofuranose <-> beta-L-rhamnose  (cytosol)

19290. MNXR116248_c
   beta-L-rhamnose <-> L-rhamnulose  (cytosol)

19291. MNXR119310_c
   L-rhamnulofuranose <-> L-rhamnulose  (cytosol)

19292. MNXR146304_c
   L-rhamnulose <-> fucose  (cytosol)

19293. MNXR174359_c
   Oligosaccharides + fucose + a-fucose-sulfate <-> Fucoidans + H2O  (cytosol)

19294. MNXR185370_c
   Fucoidans + H2O <-> fucose + a-fucose-sulfate  (cytosol)

19295. MNXR146305_c
   L-rhamnulose <-> L-rhamnopyranose  (cytosol)

19296. MNXR113047_c
   alpha-D-galactose 1-phosphate + L-rhamnopyranose <-> beta-D-galactosyl-(1->4)-L-rhamnose + phosphate  (cytosol)

19297. MNXR173778_c
   alpha-D-galactose 1-phosphate + beta-L-rhamnose <-> beta-D-galactosyl-(1->4)-L-rhamnose + phosphate  (cytosol)

19298. MNXR173779_c
   alpha-D-galactose 1-phosphate + alpha-L-rhamnose <-> beta-D-galactosyl-(1->4)-L-rhamnose + phosphate  (cytosol)

19299. MNXR113909_c
   diosgenin 3-O-beta-D-glucoside + 2 L-rhamnopyranose <-> dioscin + 2 H2O  (cytosol)

19300. MNXR150875_c
   D-glucose + 2 L-rhamnopyranose + diosgenin <-> dioscin + 3 H2O  (cytosol)

19301. MNXR114299_c
   H(+) + NADH + L-rhamnono-1,4-lactone <-> L-rhamnopyranose + NAD(+)  (cytosol)

19302. MNXR117393_c
   2-O-(4-deoxy-beta-L-threo-hex-4-enopyranuronosyl)-alpha-L-rhamnose + H2O <-> 4-deoxy-L-threo-hex-4-enopyranuronate + L-rhamnopyranose  (cytosol)

19303. MNXR116959_c
   beta-D-galacturonate + 4-deoxy-L-threo-hex-4-enopyranuronate <-> alpha-D-GalpA-(1->4)-alpha-D-GalpA(2-)  (cytosol)

19304. MNXR111056_c
   2 beta-D-galacturonate <-> alpha-D-GalpA-(1->4)-alpha-D-GalpA(2-) + H2O  (cytosol)

19305. MNXR135162_c
   alpha-D-GalpA-(1->4)-alpha-D-GalpA(2-) <-> H2O  (cytosol)

19306. MNXR170670_c
   [(1->4)-alpha-D-galacturonosyl](n) + H2O <-> [(1->4)-alpha-D-galacturonosyl](n-2) + alpha-D-GalpA-(1->4)-alpha-D-GalpA(2-)  (cytosol)

19307. MNXR170854_c
   [(1->4)-alpha-D-galacturonosyl](n) <-> [(1->4)-alpha-D-galacturonosyl](n-2) + 4-(4-Deoxy-alpha-D-gluc-4-enuronosyl)-D-galacturonate  (cytosol)

19308. MNXR116960_c
   2 H(+) + an unsaturated pectate trisaccharide <-> 4-(4-Deoxy-alpha-D-gluc-4-enuronosyl)-D-galacturonate + 4-deoxy-L-threo-hex-4-enopyranuronate  (cytosol)

19309. MNXR148695_c
   2 H(+) + 2 5-dehydro-4-deoxy-D-glucuronate <-> 4-(4-Deoxy-alpha-D-gluc-4-enuronosyl)-D-galacturonate  (cytosol)

19310. MNXR148696_c
   2 H(+) + 2 4-deoxy-L-threo-hex-4-enopyranuronate <-> 4-(4-Deoxy-alpha-D-gluc-4-enuronosyl)-D-galacturonate  (cytosol)

19311. MNXR176050_c
   beta-D-galacturonate + 4-(4-Deoxy-alpha-D-gluc-4-enuronosyl)-D-galacturonate <-> 2 H(+) + trigalacturonate + H2O  (cytosol)

19312. MNXR176051_c
   2 H(+) + an unsaturated pectate trisaccharide <-> 4-(4-Deoxy-alpha-D-gluc-4-enuronosyl)-D-galacturonate + 5-dehydro-4-deoxy-D-glucuronate  (cytosol)

19313. MNXR179705_c
   4-(4-Deoxy-alpha-D-gluc-4-enuronosyl)-D-galacturonate <-> H2O  (cytosol)

19314. MNXR113233_c
   5-dehydro-4-deoxy-D-glucuronate + beta-D-Glc-(1->4)-alpha-L-Rha-(1->3)-D-Glc <-> beta-D-Delta(4)-GlcA-(1->4)-beta-D-Glc-(1->4)-alpha-L-Rha-(1->3)-D-Glc + H2O  (cytosol)

19315. MNXR117456_c
   4-deoxy-L-threo-hex-4-enopyranuronate + beta-D-Glc-(1->4)-alpha-L-Rha-(1->3)-D-Glc <-> beta-D-Delta(4)-GlcA-(1->4)-beta-D-Glc-(1->4)-alpha-L-Rha-(1->3)-D-Glc + H2O  (cytosol)

19316. MNXR176350_c
   Gellan <-> beta-D-Delta(4)-GlcA-(1->4)-beta-D-Glc-(1->4)-alpha-L-Rha-(1->3)-D-Glc  (cytosol)

19317. MNXR120116_c
   5-dehydro-4-deoxy-D-glucuronate <-> 4-deoxy-L-threo-hex-4-enopyranuronate  (cytosol)

19318. MNXR120122_c
   2 H(+) + 4-deoxy-beta-L-erythro-hex-4-enopyranuronosyl-(1,4)-D-N-sulfoglucosamine 6-O-sulfate + H2O <-> N,6-O-Disulfo-D-glucosamine + 4-deoxy-L-threo-hex-4-enopyranuronate  (cytosol)

19319. MNXR174366_c
   aldehydo-D-glucuronate + N,6-O-Disulfo-D-glucosamine <-> 2 H(+) + 3-D-glucosyluronate-N2-,6-disulo-beta-D-glucosamine + H2O  (cytosol)

19320. MNXR183082_c
   D-glucuronate + N,6-O-Disulfo-D-glucosamine <-> (GlcA)1(GlcN)1(S)2 + H2O  (cytosol)

19321. MNXR120123_c
   N-acetyl-D-glucosamine + 4-deoxy-L-threo-hex-4-enopyranuronate <-> 3-(4-deoxy-beta-D-gluc-4-enuronosyl)-N-acetyl-D-glucosamine + H2O  (cytosol)

19322. MNXR142180_c
   H(+) + 3-(4-deoxy-beta-D-gluc-4-enuronosyl)-N-acetyl-D-glucosamine + H2O <-> beta-D-GlcpNAc-(1->4)-beta-D-GlcpA  (cytosol)

19323. MNXR173433_c
   H(+) + 2 UDP + beta-D-GlcpNAc-(1->4)-beta-D-GlcpA <-> UDP-N-acetyl-alpha-D-glucosamine + UDP-alpha-D-glucuronate + H2O  (cytosol)

19324. MNXR162414_c
   Poly-?-1,6-N-acetyl-D-glucosamine + UDP <-> UDP-N-acetyl-alpha-D-glucosamine  (cytosol)

19325. MNXR163159_c
   Ditrans,octacis-undecaprenyldiphospho-N-acetyl-(N-acetyl-beta-D-glucosaminyl)muramoyl-L-alanyl-gamma-D-glutamyl-L-lysyl-D-alanyl-D-alanine + UDP <-> Undecaprenyl-diphospho-N-acetylmuramoyl-L-alanyl-gamma-D-glutamyl-L-lysyl- D-alanyl-D-alanine + UDP-N-acetyl-alpha-D-glucosamine  (cytosol)

19326. MNXR160306_c
   UDP-N-acetyl-alpha-D-muramoyl-L-alanyl-gamma-D-glutamyl-L-lysyl-D-alanyl-D-alanine + Undecaprenyl phosphate <-> Undecaprenyl-diphospho-N-acetylmuramoyl-L-alanyl-gamma-D-glutamyl-L-lysyl- D-alanyl-D-alanine + UMP  (cytosol)

19327. MNXR163202_c
   Undecaprenol-diphosphate-glucose + UMP <-> UDP-alpha-D-glucose + Undecaprenyl phosphate  (cytosol)

19328. MNXR157974_c
   Galactosyl heptosyl heptosyl kdo2 lipidA + UDP-alpha-D-glucose <-> Glucosyl 1 4 galactosyl 1 3 heptosyl 1 3 heptosyl 1 5 kdo2 lipidA + UDP  (cytosol)

19329. MNXR159451_c
   Galactosyl 1 3 LPS inner core kt + UDP-alpha-D-glucose <-> Glucosyl 1 4 galactosyl 1 3 LPS iner core kt + UDP  (cytosol)

19330. MNXR159449_c
   Glucosyl 1 4 alanyl 2 galactosyl 1 3Hep1 heptosyl 1 3 heptosyl 1 5 kdo2 lipidA + a tRNAAla <-> Glucosyl 1 4 galactosyl 1 3 LPS iner core kt + L-Alanyl-tRNA(Ala)  (cytosol)

19331. MNXR152940_c
   L-alanine + ATP + a tRNAAla <-> diphosphate + AMP + L-Alanyl-tRNA(Ala)  (cytosol)

19332. MNXR165533_c
   tRNA(Ala) + UDP-N-acetyl-alpha-D-muramoyl-L-alanyl-gamma-D-glutamyl-N(6)-(L-alanyl)-L-lysyl-D-alanyl-D-alanine <-> UDP-N-acetyl-alpha-D-muramoyl-L-alanyl-gamma-D-glutamyl-L-lysyl-D-alanyl-D-alanine + L-Alanyl-tRNA(Ala)  (cytosol)

19333. MNXR151839_c
   D-alanine + UDP-N-acetylmuramoyl-L-alanyl-D-glutamyl-L-lysyl-D-alanine <-> 3 H(+) + UDP-N-acetyl-alpha-D-muramoyl-L-alanyl-gamma-D-glutamyl-L-lysyl-D-alanyl-D-alanine + H2O  (cytosol)

19334. MNXR165537_c
   tRNA(Ala) + L-alanine + ATP <-> diphosphate + AMP + L-Alanyl-tRNA(Ala)  (cytosol)

19335. MNXR159452_c
   Glucosyl 1 4 alanyl 2 galactosyl 1 3Hep1 heptosyl 1 3 heptosyl 1 5 kdo2 lipidA + UDP-alpha-D-glucose <-> Glucosyl 1 3 glucosyl 1 4 alanyl 2 galactosyl 1 3Hep1 heptosyl 1 3 heptosyl 1 5 kdo2 lipidA + UDP  (cytosol)

19336. MNXR159453_c
   Glucosyl 1 3 glucosyl 1 4 alanyl 2 galactosyl 1 3Hep1 heptosyl 1 3 heptosyl 1 5 kdo2 lipidA + UDP-alpha-D-glucose <-> Lipopolysaccharide core Pputida + UDP  (cytosol)

19337. MNXR162271_c
   Lipopolysaccharide core Pputida + Undecaprenyl diphospho 2 acetamido 2 deoxy D quinovose <-> Lipopolysacharide LPS from P putida KT2440 + undecaprenyl diphosphate  (cytosol)

19338. MNXR156047_c
   Core-oligosaccharide-lipid-A min + (enterobacterial common antigen)x4 undecaprenyl-diphosphate <-> Enterobacterial-common-antigen-x4-minimal core-oligosaccharide-lipid-A + undecaprenyl diphosphate  (cytosol)

19339. MNXR156141_c
   Core oligosaccharide lipid A with 1' diphosphate + Undecaprenyl phosphate <-> undecaprenyl diphosphate + core oligosaccharide lipid A  (cytosol)

19340. MNXR156149_c
   KDO 2 lipid A + undecaprenyl diphosphate <-> KDO 2 lipid A with 1 diphosphate + Undecaprenyl phosphate  (cytosol)

19341. MNXR156150_c
   KDO 2 lipid A + 1,2-didodecanoyl-sn-glycerol 3-phosphate <-> KDO 2 lipid A with 1 diphosphate + 1,2-Diacyl-sn-glycerol (didodecanoyl, n-C12:0)  (cytosol)

19342. MNXR156151_c
   KDO 2 lipid A + dimyristoyl phosphatidic acid <-> KDO 2 lipid A with 1 diphosphate + 1,2 ditetradecanoylglycerol  (cytosol)

19343. MNXR156152_c
   KDO 2 lipid A + 1,2-ditetradec-7-enoyl-sn-glycerol 3-phosphate <-> KDO 2 lipid A with 1 diphosphate + 1,2-Diacyl-sn-glycerol (ditetradec-7-enoyl, n-C14:1)  (cytosol)

19344. MNXR156153_c
   KDO 2 lipid A + 1,2-dihexadecanoyl-sn-glycero-3-phosphate <-> KDO 2 lipid A with 1 diphosphate + 1,2-dihexadecanoyl-sn-glycerol  (cytosol)

19345. MNXR156154_c
   KDO 2 lipid A + 1,2-dihexadec-9-enoyl-sn-glycerol 3-phosphate <-> KDO 2 lipid A with 1 diphosphate + 1,2-Diacyl-sn-glycerol (dihexadec-9-enoyl, n-C16:1)  (cytosol)

19346. MNXR156155_c
   KDO 2 lipid A + 3-(Phosphonooxy)-1,2-propanediyl dioctadecanoate <-> KDO 2 lipid A with 1 diphosphate + 1,2-Diacyl-sn-glycerol (dioctadecanoyl, n-C18:0)  (cytosol)

19347. MNXR156156_c
   KDO 2 lipid A + 1,2-dioctadec-11-enoyl-sn-glycerol 3-phosphate <-> KDO 2 lipid A with 1 diphosphate + 1,2-Diacyl-sn-glycerol (dioctadec-11-enoyl, n-C18:1)  (cytosol)

19348. MNXR159675_c
   2 1,2-Diacyl-3-beta-D-galactosyl-sn-glycerol (n-C18 1) <-> Digalactosyl-diacylglycerol(n-C18 1) + 1,2-Diacyl-sn-glycerol (dioctadec-11-enoyl, n-C18:1)  (cytosol)

19349. MNXR97268_c
   UDP + Digalactosyl-diacylglycerol(n-C18 1) <-> UDP-alpha-D-galactose + 1,2-Diacyl-3-beta-D-galactosyl-sn-glycerol (n-C18 1)  (cytosol)

19350. MNXR157956_c
   DTDP-3-acetamido-alpha-D-fucose + N-acetyl-alpha-D-galactosaminyl-diphospho-ditrans,octacis-undecaprenol + UDP-N-acetyl-alpha-D-galactosamine + UDP-alpha-D-galactose + dTDP-alpha-D-glucose <-> Cytoplasmic O antigen group O:63 repeat unit on undecaprenyl diphosphate carrier + 2 UDP + 2 dTDP  (cytosol)

19351. MNXR160081_c
   Periplasmic O antigen group O:63 polysaccharide with a short chain length (15 repeat units) + 4 undecaprenyl diphosphate <-> 5 Cytoplasmic O antigen group O:63 repeat unit on undecaprenyl diphosphate carrier  (cytosol)

19352. MNXR146355_c
   dTDP-beta-L-rhamnose + Phenol phthiocerol dimycocerosate (Mtb) <-> dTDP + Rhamnose phenol phthiocerol dimycocerosate (Mtb)  (cytosol)

19353. MNXR146357_c
   dTDP-beta-L-rhamnose + Rhamnose phenol phthiocerol dimycocerosate (Mtb) <-> dTDP + Rhamnose rhamnose phenol phthiocerol dimycocerosate (Mtb)  (cytosol)

19354. MNXR148607_c
   3 H(+) + dTDP + O-(1->4)-alpha-L-dihydrostreptosyl-streptidine 6-phosphate <-> streptidine 6-phosphate + dTDP-L-dihydrostreptose  (cytosol)

19355. MNXR134569_c
   1-guanidino-1-deoxy-scyllo-inositol 4-phosphate + L-arginine <-> streptidine 6-phosphate + L-ornithine  (cytosol)

19356. MNXR116106_c
   a proteinogenic amino acid + L-glutamate 5-semialdehyde <-> oxalo group + L-ornithine  (cytosol)

19357. MNXR119441_c
   2-amino-4-hydroxy-5-phosphonopentanoate + oxalo group <-> 2-keto-4-hydroxy-5-phosphopentanoate + an L-alpha-amino acid  (cytosol)

19358. MNXR119436_c
   CO2 + 2-keto-4-hydroxy-5-phosphopentanoate <-> H(+) + oxaloacetate + phosphonoacetaldehyde  (cytosol)

19359. MNXR116957_c
   L-aspartate + 5-guanidino-3-methyl-2-oxopentanoate <-> 3-methylarginine + oxaloacetate  (cytosol)

19360. MNXR119719_c
   3-methylarginine + cytosinine + ATP <-> H(+) + demethylarginomycin + ADP + phosphate  (cytosol)

19361. MNXR119722_c
   L-leucine + demethylarginomycin + ATP <-> H(+) + L-leucyl-demethylarginomycin + ADP + phosphate  (cytosol)

19362. MNXR176048_c
   3-methylarginine + oxo group <-> an aminated amino group donor + 5-guanidino-3-methyl-2-oxopentanoate  (cytosol)

19363. MNXR119743_c
   GDP-3-dehydro-6-deoxy-alpha-D-mannose + an aminated amino group donor <-> GDP-mycosamine + oxo group  (cytosol)

19364. MNXR119744_c
   GDP-mycosamine + demycosaminyl-candicidin III <-> H(+) + GDP + Candicidin D  (cytosol)

19365. MNXR176291_c
   4-aminobenzoyl-CoA <-> Candicidin D  (cytosol)

19366. MNXR119973_c
   GDP-mycosamine + demycosaminyl-nystatin <-> H(+) + GDP + Nystatin A1  (cytosol)

19367. MNXR121312_c
   an aminated amino group donor + 4-dedimethylamino-4-oxo-anhydrotetracycline <-> oxo group + 4-amino-4-dedimethylamino-anhydrotetracycline  (cytosol)

19368. MNXR122690_c
   an aminated amino group donor + 2-oxohexa-4,5-cyclopropyl-5-enoate <-> oxo group + L-alpha-(methylidenecyclopropyl)glycine  (cytosol)

19369. MNXR165326_c
   an aminated amino group donor + furostanol-26-aldehyde <-> 26-amino-furostanol + oxo group  (cytosol)

19370. MNXR165328_c
   solasodine + H2O <-> 26-amino-furostanol  (cytosol)

19371. MNXR193093_c
   H(+) + dehydrotomatidine + H2O <-> 26-amino-furostanol  (cytosol)

19372. MNXR175850_c
   1-piperideine + an aminated amino group donor + H2O <-> oxo group + cadaverine  (cytosol)

19373. MNXR177355_c
   an aminated amino group donor + vanillin <-> vanillylamine + oxo group  (cytosol)

19374. MNXR122551_c
   L-alanine + vanillin <-> pyruvate + vanillylamine  (cytosol)

19375. MNXR121304_c
   naphthalene-1,2,4,8-tetrol + O2 + H2O <-> 2 H(+) + pyruvate + 2,3-dihydroxybenzoate  (cytosol)

19376. MNXR121397_c
   S-(hercyn-2-yl)-L-cysteine S-oxide + H2O <-> 2-sulfenohercynine + pyruvate + NH4(+)  (cytosol)

19377. MNXR121398_c
   2-sulfenohercynine + a reduced unknown two electron carrier <-> ergothioneine + Acceptor + H2O  (cytosol)

19378. MNXR139833_c
   S-(hercyn-2-yl)-L-cysteine S-oxide + Reduced acceptor <-> pyruvate + NH4(+) + ergothioneine + Acceptor  (cytosol)

19379. MNXR121504_c
   L-djenkolic acid + H2O <-> S-(sulfanylmethyl)-L-cysteine + pyruvate + NH4(+)  (cytosol)

19380. MNXR185757_c
   L-djenkolic acid <-> S-(sulfanylmethyl)-L-cysteine + 2-aminoprop-2-enoate  (cytosol)

19381. MNXR119158_c
   L-homocysteine + 2-aminoprop-2-enoate <-> L,L-cystathionine  (cytosol)

19382. MNXR123793_c
   L-homocysteine + L-cysteine <-> H(+) + hydrogen sulfide + L,L-cystathionine  (cytosol)

19383. MNXR119494_c
   hydrogen sulfide + 3 an oxidized factor 420 + 3 H2O <-> 3 a reduced factor 420 + sulfite  (cytosol)

19384. MNXR120001_c
   O-[3-nitro-5-(oxidonitroso)-4-oxocyclohex-2-en-1-ylidenenitroso]oxidanidolate + an oxidized factor 420 <-> picric acid + a reduced factor 420  (cytosol)

19385. MNXR184005_c
   picric acid + a reduced factor 420 <-> an oxidized factor 420 + 2,4,6-trinitrophenol hydride-Meisenheimer complex  (cytosol)

19386. MNXR120004_c
   O-[5-(oxidonitroso)-4-oxocyclohex-2-en-1-ylidenenitroso]oxidanidolate + a reduced factor 420 <-> 2,4-dinitrocyclohexan-1-one + an oxidized factor 420  (cytosol)

19387. MNXR191621_c
   2,4-dinitrocyclohexan-1-one + H2O <-> H(+) + 4,6-dinitrohexanoate  (cytosol)

19388. MNXR191622_c
   2,4-dinitrocyclohexan-1-one + H2O <-> 4,6-dinitrohexanoate  (cytosol)

19389. MNXR120006_c
   O-[3-nitro-5-(oxidonitroso)-4-oxocyclohex-2-en-1-ylidenenitroso]oxidanidolate + a reduced factor 420 <-> O-[5-(hydroxynitroso)-3-(oxidonitroso)-2-oxocyclohexylidenenitroso]oxidanidolate + an oxidized factor 420  (cytosol)

19390. MNXR140610_c
   H(+) + nitrite + O-[5-(oxidonitroso)-4-oxocyclohex-2-en-1-ylidenenitroso]oxidanidolate <-> O-[5-(hydroxynitroso)-3-(oxidonitroso)-2-oxocyclohexylidenenitroso]oxidanidolate  (cytosol)

19391. MNXR140613_c
   O-[5-nitro-3-(oxidonitroso)-2-oxocyclohexylidenenitroso]oxidanidolate <-> O-[5-(hydroxynitroso)-3-(oxidonitroso)-2-oxocyclohexylidenenitroso]oxidanidolate  (cytosol)

19392. MNXR163971_c
   coenzyme M-coenzyme B heterodisulfide + 2 an oxidized ferredoxin [iron-sulfur] cluster + 2 a reduced factor 420 <-> 2 a reduced ferredoxin [iron-sulfur] cluster + coenzyme M + 2 an oxidized factor 420 + coenzyme B  (cytosol)

19393. MNXR122231_c
   2 a reduced ferredoxin [iron-sulfur] cluster + O2 + 1-(9Z-octadecenoyl)-2-hexadecanoyl-3-beta-D-galactosyl-sn-glycerol <-> 2 an oxidized ferredoxin [iron-sulfur] cluster + 1-(9Z,12Z-octadecadienoyl)-2-hexadecanoyl-3-beta-D-galactosyl-sn-glycerol + 2 H2O  (cytosol)

19394. MNXR122232_c
   2 a reduced ferredoxin [iron-sulfur] cluster + O2 + 1-(9Z,12Z-octadecadienoyl)-2-hexadecanoyl-3-beta-D-galactosyl-sn-glycerol <-> 2 an oxidized ferredoxin [iron-sulfur] cluster + 1-(9Z,12Z,15Z-octadecatrienoyl)-2-hexadecanoyl-3-beta-D-galactosyl-sn-glycerol + 2 H2O  (cytosol)

19395. MNXR122233_c
   2 a reduced ferredoxin [iron-sulfur] cluster + O2 + 1-18:1-2-16:1-monogalactosyldiacylglycerol <-> 2 an oxidized ferredoxin [iron-sulfur] cluster + 1-18:2-2-16:1-monogalactosyldiacylglycerol + 2 H2O  (cytosol)

19396. MNXR122234_c
   2 a reduced ferredoxin [iron-sulfur] cluster + 1-18:2-2-16:1-monogalactosyldiacylglycerol + O2 <-> 2 an oxidized ferredoxin [iron-sulfur] cluster + 1-18:3-2-16:1-monogalactosyldiacylglycerol + 2 H2O  (cytosol)

19397. MNXR122235_c
   2 a reduced ferredoxin [iron-sulfur] cluster + O2 + 1-18:1-2-16:2-monogalactosyldiacylglycerol <-> 2 an oxidized ferredoxin [iron-sulfur] cluster + (2S)-1-O-(7Z,10Z)-hexadecadienoyl-2-O-linoleoyl-3-O-beta-D-galactopyranosyl-sn-glycerol + 2 H2O  (cytosol)

19398. MNXR122236_c
   2 a reduced ferredoxin [iron-sulfur] cluster + (2S)-1-O-(7Z,10Z)-hexadecadienoyl-2-O-linoleoyl-3-O-beta-D-galactopyranosyl-sn-glycerol + O2 <-> 2 an oxidized ferredoxin [iron-sulfur] cluster + 1-18:3-2-16:2-monogalactosyldiacylglycerol + 2 H2O  (cytosol)

19399. MNXR122237_c
   2 a reduced ferredoxin [iron-sulfur] cluster + O2 + 1-(9Z-octadecenoyl)-2-(7Z,10Z,13Z-hexadecatrienoyl)-3-beta-D-galactosyl-sn-glycerol <-> 2 an oxidized ferredoxin [iron-sulfur] cluster + 1-(9Z,12Z-octadecadienoyl)-2-(7Z,10Z,13Z-hexadecatrienoyl)-3-beta-D-galactosyl-sn-glycerol + 2 H2O  (cytosol)

19400. MNXR122238_c
   2 a reduced ferredoxin [iron-sulfur] cluster + O2 + 1-(9Z,12Z-octadecadienoyl)-2-(7Z,10Z,13Z-hexadecatrienoyl)-3-beta-D-galactosyl-sn-glycerol <-> 2 an oxidized ferredoxin [iron-sulfur] cluster + 1-(9Z,12Z,15Z)-octadecatrienoyl-2-(7Z,10Z,13Z)-hexadecatrienoyl-3-O-(beta-D-galactosyl)-sn-glycerol + 2 H2O  (cytosol)

19401. MNXR122239_c
   2 a reduced ferredoxin [iron-sulfur] cluster + O2 + 1-18:1-2-16:1-monogalactosyldiacylglycerol <-> 2 an oxidized ferredoxin [iron-sulfur] cluster + 1-18:1-2-16:2-monogalactosyldiacylglycerol + 2 H2O  (cytosol)

19402. MNXR122240_c
   2 a reduced ferredoxin [iron-sulfur] cluster + O2 + 1-18:1-2-16:2-monogalactosyldiacylglycerol <-> 2 an oxidized ferredoxin [iron-sulfur] cluster + 1-(9Z-octadecenoyl)-2-(7Z,10Z,13Z-hexadecatrienoyl)-3-beta-D-galactosyl-sn-glycerol + 2 H2O  (cytosol)

19403. MNXR122241_c
   2 a reduced ferredoxin [iron-sulfur] cluster + O2 + 1-(9Z,12Z-octadecadienoyl)-2-hexadecanoyl-3-beta-D-galactosyl-sn-glycerol <-> 2 an oxidized ferredoxin [iron-sulfur] cluster + 1-18:2-2-16:1-monogalactosyldiacylglycerol + 2 H2O  (cytosol)

19404. MNXR122242_c
   2 a reduced ferredoxin [iron-sulfur] cluster + 1-18:2-2-16:1-monogalactosyldiacylglycerol + O2 <-> 2 an oxidized ferredoxin [iron-sulfur] cluster + (2S)-1-O-(7Z,10Z)-hexadecadienoyl-2-O-linoleoyl-3-O-beta-D-galactopyranosyl-sn-glycerol + 2 H2O  (cytosol)

19405. MNXR122243_c
   2 a reduced ferredoxin [iron-sulfur] cluster + (2S)-1-O-(7Z,10Z)-hexadecadienoyl-2-O-linoleoyl-3-O-beta-D-galactopyranosyl-sn-glycerol + O2 <-> 2 an oxidized ferredoxin [iron-sulfur] cluster + 1-(9Z,12Z-octadecadienoyl)-2-(7Z,10Z,13Z-hexadecatrienoyl)-3-beta-D-galactosyl-sn-glycerol + 2 H2O  (cytosol)

19406. MNXR122244_c
   2 a reduced ferredoxin [iron-sulfur] cluster + O2 + 1-(9Z,12Z,15Z-octadecatrienoyl)-2-hexadecanoyl-3-beta-D-galactosyl-sn-glycerol <-> 2 an oxidized ferredoxin [iron-sulfur] cluster + 1-18:3-2-16:1-monogalactosyldiacylglycerol + 2 H2O  (cytosol)

19407. MNXR122245_c
   2 a reduced ferredoxin [iron-sulfur] cluster + O2 + 1-18:3-2-16:1-monogalactosyldiacylglycerol <-> 2 an oxidized ferredoxin [iron-sulfur] cluster + 1-18:3-2-16:2-monogalactosyldiacylglycerol + 2 H2O  (cytosol)

19408. MNXR122246_c
   2 a reduced ferredoxin [iron-sulfur] cluster + O2 + 1-18:3-2-16:2-monogalactosyldiacylglycerol <-> 2 an oxidized ferredoxin [iron-sulfur] cluster + 1-(9Z,12Z,15Z)-octadecatrienoyl-2-(7Z,10Z,13Z)-hexadecatrienoyl-3-O-(beta-D-galactosyl)-sn-glycerol + 2 H2O  (cytosol)

19409. MNXR122247_c
   2 a reduced ferredoxin [iron-sulfur] cluster + O2 + 1-18:2-2-18:2-digalactosyldiacylglycerol <-> 2 an oxidized ferredoxin [iron-sulfur] cluster + 1-18:3-2-18:2-digalactosyldiacylglycerol + 2 H2O  (cytosol)

19410. MNXR122248_c
   2 a reduced ferredoxin [iron-sulfur] cluster + O2 + 1-18:3-2-18:2-digalactosyldiacylglycerol <-> 2 an oxidized ferredoxin [iron-sulfur] cluster + 1-18:3-2-18:3-digalactosyldiacylglycerol + 2 H2O  (cytosol)

19411. MNXR122249_c
   2 a reduced ferredoxin [iron-sulfur] cluster + O2 + 1-18:2-2-18:2-digalactosyldiacylglycerol <-> 2 an oxidized ferredoxin [iron-sulfur] cluster + 1-18:2-2-18:3-digalactosyldiacylglycerol + 2 H2O  (cytosol)

19412. MNXR122250_c
   2 a reduced ferredoxin [iron-sulfur] cluster + O2 + 1-18:2-2-18:3-digalactosyldiacylglycerol <-> 2 an oxidized ferredoxin [iron-sulfur] cluster + 1-18:3-2-18:3-digalactosyldiacylglycerol + 2 H2O  (cytosol)

19413. MNXR122252_c
   2 a reduced ferredoxin [iron-sulfur] cluster + O2 + 1-(9Z-octadecenoyl)-2-hexadecanoyl-sn-glycero-3-phospho-(1'-sn-glycerol) <-> 2 an oxidized ferredoxin [iron-sulfur] cluster + PG(18:2(9Z,12Z)/16:0) + 2 H2O  (cytosol)